iLB1025_tmp (combogenomics/SyntheticMicrobialLoop): Photosynthesis
Organism: an organism or community that the file does not name
10 reactions and 60 genes.
The model file names no subsystems; reactions are grouped by the subsystem or pathway that their identifiers have in BiGG, VMH, KEGG or MetaCyc, so a group may be only a fragment of its pathway.

1. ATP synthase, EC 3.6.1.15, 3.6.1.3, 3.6.1.5
   ADP [chloroplast] + 4.67 H+ [thylakoid lumen] + Phosphate [chloroplast] ⇌ ATP [chloroplast] + H2O [chloroplast] + 3.67 H+ [chloroplast]
   Genes: 500087 and 500068 and 500086 and 500067 and 500082 and 500084 and 500085 and 500083

2. Photosystem II
   2 H2O [thylakoid lumen] + 4 H+ [chloroplast] + 4 Photon [chloroplast] + 2 Plastoquinone, reduced [thylakoid lumen] → 4 H+ [thylakoid lumen] + Oxygen [thylakoid lumen] + 2 Plastoquinone, reduced [thylakoid lumen]
   Genes: 500112 and 500040 and 500022 and 500023 and 500012 and 500013 and 500037 and 500004 and 500025 and 500014 and 301008 and 311984 and 303980 and 500039 and 500119 and 310949 and 500162 and 500019 and 305667 and 302782 and 500038

3. cytochrome b6/f complex
   1.95 H+ [chloroplast] + 0.0125 Oxygen [chloroplast] + 1.95 Plastocyanin(Cu2+) [thylakoid lumen] + Plastoquinone, reduced [thylakoid lumen] → 0.025 H2O [chloroplast] + 3.9 H+ [thylakoid lumen] + 1.95 Plastocyanin (Cu+) [thylakoid lumen] + Plastoquinone, reduced [thylakoid lumen]
   Genes: (500065 and 500046 and 302208 and 500045 and 500026 and 500009 and 500035 and 500036) or (500065 and 500046 and 302258 and 500045 and 500026 and 500009 and 500035 and 500036)

4. Photosystem I
   2 Ferredoxin (oxidized) [2Fe-2S] [chloroplast] + 2 Plastocyanin (Cu+) [thylakoid lumen] + 2 Photon [chloroplast] → 2 Ferredoxin (reduced) [2Fe-2S] [chloroplast] + 2 Plastocyanin(Cu2+) [thylakoid lumen]
   Genes: 500001 and 500000 and 500161 and 500048 and 500089 and 500003 and 500024 and 500002 and 500008

5. Ferredoxin/NADP+ reductase, EC 1.18.1.2
   2 Ferredoxin (reduced) [2Fe-2S] + 1.025 H+ + 0.975 NADP+ + 0.025 Oxygen → 2 Ferredoxin (oxidized) [2Fe-2S] + 0.025 Hydrogen peroxide + 0.975 NADPH  (chloroplast)
   Genes: (500064 and 301158 and 303495) or (500064 and 304042 and 303495) or (500064 and 304053 and 303495) or (500064 and 305104 and 303495) or (500064 and 304607 and 303495) or (500064 and 308692 and 303495)

6. Ferredoxin/NADPH oxidase
   2 Ferredoxin (oxidized) [2Fe-2S] + NADPH → 2 Ferredoxin (reduced) [2Fe-2S] + H+ + NADP+  (chloroplast)
   Genes: (500064 and 301158 and 303495) or (500064 and 304042 and 303495) or (500064 and 304053 and 303495) or (500064 and 305104 and 303495) or (500064 and 304607 and 303495) or (500064 and 308692 and 303495)

7. Cyclic electron flow
   2 Ferredoxin (reduced) [2Fe-2S] [chloroplast] + 2 H+ [chloroplast] + Plastoquinone, reduced [thylakoid lumen] → 2 Ferredoxin (oxidized) [2Fe-2S] [chloroplast] + Plastoquinone, reduced [thylakoid lumen]
   Genes: 303753 and 302864 and 500064

8. Plastid terminal oxidase
   Oxygen [chloroplast] + 2 Plastoquinone, reduced [thylakoid lumen] → 2 H2O [chloroplast] + 2 Plastoquinone, reduced [thylakoid lumen]
   Genes: 303250 or 306668 Closed in the default model.

9. NADH:plastoquinone reductase (non-electrogenic)
   H+ [chloroplast] + NADH [chloroplast] + Plastoquinone, reduced [thylakoid lumen] → NAD+ [chloroplast] + Plastoquinone, reduced [thylakoid lumen]
   Genes: 303175 Closed in the default model.

10. Mehler reaction, EC 1.6.3.2
   2 Ferredoxin (reduced) [2Fe-2S] + 2 H+ + Oxygen → 2 Ferredoxin (oxidized) [2Fe-2S] + Hydrogen peroxide  (chloroplast) Closed in the default model.